Cardiolipin Biosynthesis CL(12:0/16:0/16:0/18:0) (PW007155)

Organism: Saccharomyces cerevisiae S288C
Source: YMDB

Proteins
Probable 1-acyl-sn-glycerol-3-phosphate acyltransferase (SLC1, YDL052C, P33333); Glycerol-3-phosphate O-acyltransferase 1 (GPT1, YBL011W, P32784); Glycerol-3-phosphate O-acyltransferase 2 (GPT2, YKR067W, P36148); Lysophospholipid acyltransferase (ALE1, YOR175C, Q08548); CDP-diacylglycerol--glycerol-3-phosphate 3-phosphatidyltransferase (PGS1, YCL004W, P25578); Phosphatidate cytidylyltransferase (CDS1, YBR029C, P38221); Cardiolipin synthase (CRD1, YDL142C, Q07560); Lipase 5 (TGL5, YOR081C, Q12043); Lipase 4 (TGL4, YKR089C, P36165); Phosphatidylglycerophosphatase GEP4, mitochondrial (GEP4, YHR100C, P38812); Taz1p (N1NWI7); Cld1p (N1P9W4); Mitochondrial distribution and morphology protein 35 (MDM35, YKL053C-A, O60200); Mitochondrial distribution and morphology protein 10 (MDM10, YAL010C, P18409); Maintenance of mitochondrial morphology protein 1 (MMM1, YLL006W, P41800); Mitochondrial distribution and morphology protein 34 (MDM34, YGL219C, P53083); Phosphatidate cytidylyltransferase, mitochondrial (TAM41, YGR046W, P53230); Protein UPS1, mitochondrial (UPS1, YLR193C, Q05776); Lysophosphatidic acid:oleoyl-CoA acyltransferase 1 (LOA1, YPR139C, Q06508); Mitochondrial distribution and morphology protein 12 (MDM12, YOL009C, Q92328)

Metabolites
Coenzyme A; Glycerol 3-phosphate; Pyrophosphate; LPA(16:0/0:0); Cytidine triphosphate; Palmityl-CoA; Dihydroxyacetone phosphate; Cytidine monophosphate; NADPH; NADP; hexadec-2-enoyl-CoA; palmitoyl-CoA; hydron; water; phosphate; PA(12:0/16:0); PA(16:0/16:1(9Z)); CL(12:0/16:0/16:0/18:0); 1-MLCL(0:0/16:0/16:0/18:0); 2-MLCL(16:0/16:0/18:0/0:0); CDP-DG(12:0/16:0); CDP-DG(16:0/18:0); PGP(16:0/16:0); PG(16:0/16:0); Glycerone phosphate

Reactions of these enzymes among the pathway's metabolites
1. PA(12:0/16:0) + Hydrogen Ion + Cytidine triphosphate => Pyrophosphate + CDP-DG(12:0/16:0); enzyme: Phosphatidate cytidylyltransferase (CDS1), Phosphatidate cytidylyltransferase, mitochondrial (TAM41)
2. CDP-DG(12:0/16:0) + Glycerol 3-phosphate => PGP(16:0/16:0) + Hydrogen Ion + Cytidine monophosphate; enzyme: CDP-diacylglycerol--glycerol-3-phosphate 3-phosphatidyltransferase (PGS1)
3. PGP(16:0/16:0) + water => phosphate + PG(16:0/16:0); enzyme: Phosphatidylglycerophosphatase GEP4, mitochondrial (GEP4)
4. PG(16:0/16:0) + CDP-DG(16:0/18:0) => Cytidine monophosphate + Hydrogen Ion + CL(12:0/16:0/16:0/18:0); enzyme: Cardiolipin synthase (CRD1)
5. CL(12:0/16:0/16:0/18:0) => 1-MLCL(0:0/16:0/16:0/18:0); enzyme: Cld1p (N1P9W4)
6. 2-MLCL(16:0/16:0/18:0/0:0) => CL(12:0/16:0/16:0/18:0); enzyme: Taz1p (N1NWI7)